A KEGG organism pathway
Organism: Listeria ivanovii subsp. londoniensis WSLC 30151 (Prokaryotes > Bacteria > Bacilli > Listeria)
Derived from the reference map by orthology, which does not show that the pathway is active here.

Reaction sequence 1
Step 1: L-Serine => O-Acetyl-L-serine. L-Serine + Acetyl-CoA <=> O-Acetyl-L-serine + CoA (R00586, EC 2.3.1.30). Catalysed by serine O-acetyltransferase: JL53_01655.
Step 2: O-Acetyl-L-serine + Hydrogen sulfide => L-Cysteine. O-Acetyl-L-serine + Hydrogen sulfide <=> L-Cysteine + Acetate (R00897, EC 2.5.1.47). Catalysed by cysteine synthase: JL53_01510.

Further reactions
* Thiosulfate => Tetrathionate. 2 Thiosulfate + Decylubiquinone <=> Tetrathionate + Decylubiquinol (R07177, EC 1.8.5.2). Catalysed by thiosulfate dehydrogenase (quinone) large subunit: JL53_11495.
* 3'-Phosphoadenylyl sulfate => Adenylyl sulfate. 3'-Phosphoadenylyl sulfate + H2O <=> Adenylyl sulfate + Orthophosphate (R00508, EC 3.1.3.7). Catalysed by bifunctional oligoribonuclease and PAP phosphatase NrnA: JL53_08715.
* O-Succinyl-L-homoserine + Hydrogen sulfide => Succinate + L-Homocysteine. O-Succinyl-L-homoserine + Hydrogen sulfide <=> L-Homocysteine + Succinate (R01288, EC 2.5.1.48). Catalysed by cystathionine gamma-synthase: JL53_09260.
* L-Homoserine => O-Succinyl-L-homoserine. Succinyl-CoA + L-Homoserine <=> CoA + O-Succinyl-L-homoserine (R01777, EC 2.3.1.46). Catalysed by homoserine O-acetyltransferase/O-succinyltransferase: JL53_03265.
* Alkanesulfonate => Sulfite. Alkanesulfonate + Reduced FMN + Oxygen <=> Aldehyde + FMN + Sulfite + H2O (R07210, EC 1.14.14.5). Catalysed by FMN reductase: JL53_05495.
* Methanesulfonic acid => Sulfite. Methanesulfonic acid + Reduced FMN + Oxygen <=> FMN + Sulfite + H2O + Formaldehyde (R10206, EC 1.14.14.34, 1.14.14.5). Catalysed by FMN reductase: JL53_05495.

Name of this pathway: Sulfur metabolism - Listeria ivanovii subsp. londoniensis WSLC 30151
KEGG pathway lio00920
Class: Metabolism > Energy metabolism

Modules complete in this genome
* Cysteine biosynthesis, serine => cysteine (M00021)
